One subsystem of SRR9220793.asm1 (Gibbons-Lab/2021_microbiome_course_data), a genome-scale metabolic model of an organism or community that the file does not name: 6 reactions and 3 genes.
The model file names no subsystems; reactions are grouped by the subsystem or pathway that their identifiers have in BiGG, VMH, KEGG or MetaCyc, so a group may be only a fragment of its pathway.

- Arsenite [cytosol] + H+ [periplasm] => Arsenite [periplasm] + H+ [cytosol]. Arsenite transporter via proton antiport  periplasm, encoded by k141_185_178.
- Cadmium [cytosol] + H+ [periplasm] => Cadmium [extracellular space] + H+ [cytosol]. Cadmium  Cd2  transport out via proton antiport  cytosolexternal, encoded by k141_161_7.
- Cadmium [periplasm] + H+ [periplasm] => Cadmium [extracellular space] + H+ [cytosol]. Cadmium  Cd2  transport out via proton antiport  periplasmexternal, encoded by k141_161_7.
- Copper [cytosol] + H+ [periplasm] + Potassium [periplasm] => Copper [periplasm] + H+ [cytosol] + Potassium [cytosol]. Copper  Cu2  transport out via proton antiport  periplasm, encoded by k141_251_3.
- H+ [periplasm] + Zinc [cytosol] => H+ [cytosol] + Zinc [extracellular space]. Zinc  Zn2  transport out via proton antiport  cytosolexternal, encoded by k141_161_7.
- H+ [periplasm] + Zinc [periplasm] => H+ [cytosol] + Zinc [extracellular space]. Zinc  Zn2  transport out via proton antiport  periplasmexternal, encoded by k141_161_7.

Subsystem: Heavy Metal Tolerance